Lactobacillus casei ATCC 334 (Tjmoutinho/Lactobacillus): Carbon fixation in photosynthetic organisms
Organism: Lacticaseibacillus paracasei ATCC 334
3 reactions and 3 genes.
The model file names no subsystems; reactions are grouped by the subsystem or pathway that their identifiers have in BiGG, VMH, KEGG or MetaCyc, so a group may be only a fragment of its pathway.

1. Sedoheptulose 1,7-bisphosphate D-glyceraldehyde-3-phosphate-lyase (rxn01334_c), EC 4.1.2.-, 4.1.2.13
   Sedoheptulose 1,7-bisphosphate <=> Glycerone-phosphate + D-Erythrose4-phosphate  (cytosol)
   Genes: 321967_._11_._peg_._452

2. Sedoheptulose 1,7-bisphosphate 1-phosphohydrolase (rxn01345_c), EC 3.1.3.11, 3.1.3.37
   H2O + Sedoheptulose 1,7-bisphosphate => Phosphate + Sedoheptulose7-phosphate  (cytosol)
   Genes: 321967_._11_._peg_._1181

3. D-fructose-6-phosphate D-erythrose-4-phosphate-lyase (adding phosphate; acetyl-phosphate-forming) (rxn00548_c), EC 4.1.2.22
   Phosphate + D-fructose-6-phosphate => H2O + Acetylphosphate + D-Erythrose4-phosphate  (cytosol)
   Genes: 321967_._11_._peg_._200